One subsystem of AGORA2 Staphylococcus aureus M0347, a genome-scale metabolic model of Staphylococcus aureus M0347, version 2.01: 8 reactions and 8 genes.

1. 4-hydroxy-tetrahydrodipicolinate synthase
   L-Aspartate 4-semialdehyde + Pyruvate <=> 4-hydroxy-tetrahydrodipicolinate + H2O + H+  (cytosol)
   Genes: 1157025.3.1347.peg

2. 4-hydroxy-tetrahydrodipicolinate reductase
   4-hydroxy-tetrahydrodipicolinate + H+ + NADH <=> H2O + NAD+ + 2,3,4,5-Tetrahydrodipicolinate  (cytosol)
   Genes: 1157025.3.1348.peg

3. L,L-diaminopimelate aminotransferase (irreversible)
   L-glutamate + H2O + H+ + 2,3,4,5-Tetrahydrodipicolinate => LL-2,6-Diaminoheptanedioate + 2-Oxoglutarate  (cytosol)
   Genes: 1157025.3.1349.peg

4. diaminopimelate epimerase, EC 5.1.1.7
   LL-2,6-Diaminoheptanedioate <=> meso-2,6-Diaminoheptanedioate  (cytosol)
   Genes: SYS_RS10825
   MetaNetX MNXR1432

5. diaminopimelate decarboxylase, EC 4.1.1.20
   meso-2,6-Diaminoheptanedioate + H+ => CO2 + L-lysine  (cytosol)
   Genes: 1157025.3.1633_21.peg
   MetaNetX MNXR1430

6. lysine decarboxylase, EC 4.1.1.18
   H+ + L-lysine => 1,5-Diaminopentane + CO2  (cytosol)
   Genes: SYS_RS06330
   MetaNetX MNXR3346

7. Acetyl-L,L-diaminopimelate aminotransferase, EC 2.6.1.-
   2-Oxoglutarate + N6-Acetyl-LL-2,6-diaminoheptanedioate <=> N Acetyl L 2 amino 6 oxopimelate + L-glutamate  (cytosol)
   Genes: 1157025.3.1350.peg
   MetaNetX MNXR36038

8. N-acetyl-L,L-diaminopimelate deacetylase irreversible
   H2O + N6-Acetyl-LL-2,6-diaminoheptanedioate => LL-2,6-Diaminoheptanedioate + Acetate  (cytosol)
   Genes: 1157025.3.1351_18.peg

Genes: 1157025.3.1349.peg, 1157025.3.1348.peg, 1157025.3.1347.peg, 1157025.3.1350.peg, 1157025.3.1351_18.peg, 1157025.3.1633_21.peg, SYS_RS10825, SYS_RS06330

Subsystem: Lysine metabolism